One subsystem of AGORA2 Actinobacillus pleuropneumoniae serovar 2 str 4226, a genome-scale metabolic model of Actinobacillus pleuropneumoniae serovar 2 str 4226, version 2.01: 39 reactions and 41 genes.

- CMP + 2 H+ + Plasmenylethanolamine <=> 1-Alkenyl-2-acylglycerol + CDP-ethanolamine(1-) in the cytosol. R07384, encoded by mraY [WP_005595609.1] or APP2_RS00800.
- N-Acetyl-beta-D-mannosaminyl-1,4-N-acetyl-D- glucosaminyldiphosphoundecaprenol + 45 CDPglycerol <=> 45 CMP + 45 H+ + Prenol-45n teichoic acid in the cytosol. CDP-glycerol polyglycerophosphate glycerophosphotransferase, encoded by unknown gene and APP2_RS09400.
- Ethanolamine => Acetaldehyde + Ammonium in the cytosol. Ethanolamine ammonia-lyase (EC 4.3.1.7), encoded by APP2_RS05955 or WP_005619080.1.
- Ethanolamine + phosphate => (2-Aminoethyl)phosphonate + Hydrogen peroxide in the cytosol. Ethanolamine phosphorylase (EC 4.99.1.-), encoded by APP2_RS05645.
- Acetyl-CoA + D-Glucosamine 1-phosphate => N-Acetyl-D-glucosamine 1-phosphate + CoA + H+ in the cytosol. glucosamine-1-phosphate N-acetyltransferase (EC 2.3.1.157), encoded by 754254.4.559_5_4.peg.
- ATP + Ammonium + Undecaprenyl-diphospho-N-acetylmuramoyl-(N-acetylglucosamine)-L-alanyl-D-glutamyl-L-lysyl-D-alanyl-D-alanine => ADP + H+ + phosphate + Undecaprenyl-diphospho-N-acetylmuramoyl-(N-acetylglucosamine)-L-alanyl-D-glutaminyl-L-lysyl-D-alanyl-D-alanine in the cytosol. glutamine synthetase (uaaAgld) (EC 6.3.1.2), encoded by APP2_RS00190.
- Glycerol 3-phosphate + fa6coa,Iso-C16:0 CoA Isohexadecanoyl-CoA <=> 1-hexadecanoyl-sn-glycerol 3-phosphate + CoA in the cytosol. Hexadecanoyl(palmitoyl)-glycerol-3-phosphate O-acyltransferase, encoded by (APP2_RS08535 or WP_005601933.1) or (APP2_RS09570 and APP2_RS03950).
- D-Glucosamine 1-phosphate <=> D-Glucosamine 6-phosphate in the cytosol. phosphoglucosamine mutase (EC 5.4.2.10), encoded by 754254.4.562_3.peg or 754254.4.805_3.peg.
- Glycerol 3-phosphate + Stearoyl-CoA (n-C18:0CoA) => 1-octadecanoyl-sn-glycerol 3-phosphate + CoA in the cytosol. Stearoyl-glycerol-3-phosphate O-acyltransferase, encoded by (APP2_RS08535 or WP_005601933.1) or (APP2_RS03950 and APP2_RS09570).
- Glycerol 3-phosphate + Tetradecanoyl-CoA (n-C14:0CoA) <=> 1-tetradecanoyl-sn-glycerol 3-phosphate + CoA in the cytosol. Tetradecanoyl-CoA(myristoyl)-glycerol-3-phosphate O-acyltransferase, encoded by (WP_005601933.1 or APP2_RS08535) or (APP2_RS09570 and APP2_RS03950).
- dTDP-4-dehydro-6-deoxy-alpha-D-glucose(2-) + L-glutamate => 2-Oxoglutarate + dTDP-4-amino-4,6-dideoxy-D-galactose in the cytosol. dTDP-4-amino-4,6-dideoxy-D-glucose transaminase (EC 2.6.1.59), encoded by APP2_RS08900.
- Acetyl-CoA + dTDP-4-amino-4,6-dideoxy-D-galactose => CoA + dTDP-4-acetamido-4,6-dideoxy-D-galactose + H+ in the cytosol. dTDP-4-amino-4,6-dideoxy-D-glucose acetyltransferase (EC 2.3.1.210), encoded by APP2_RS08905.
- dTDP-4-dehydro-6-deoxy-alpha-D-glucose(2-) => dTDP-4-dehydro-6-deoxy-L-mannose(2-) in the cytosol. DTDP-4-Dehydrorhamnose 3, 5-Epimerase (EC 5.1.3.13), encoded by APP2_RS04150 or WP_005602123.1.
- Myristoyllipoteichoic acid (n=24), linked, unsubstituted + 24 UDP-N-acetyl-alpha-D-glucosamine(2-) <=> 24 H+ + Myristoyllipoteichoic acid (n=24), linked, N-acetyl-D-glucosamine + 24 UDP in the cytosol. myristoyl-lipoteichoic acid synthesis (n=24), linked, N-acetylglucosamine substituted (EC 2.7.8.-), encoded by APP2_RS06440.
- Palmitoyllipoteichoic acid (n=24), linked, unsubstituted + 24 UDP-N-acetyl-alpha-D-glucosamine(2-) <=> 24 H+ + Palmitoyllipoteichoic acid (n=24), linked, N-acetyl-D-glucosamine + 24 UDP in the cytosol. palmitoyl-lipoteichoic acid synthesis (n=24), linked, N-acetylglucosamine substituted (EC 2.7.8.-), encoded by APP2_RS06440.
- Stearoyllipoteichoic acid (n=24), linked, unsubstituted + 24 UDP-N-acetyl-alpha-D-glucosamine(2-) <=> 24 H+ + Stearoyllipoteichoic acid (n=24), linked, N-acetyl-D-glucosamine + 24 UDP in the cytosol. stearoyl-lipoteichoic acid synthesis (n=24), linked, N-acetylglucosamine substituted (EC 2.7.8.-), encoded by APP2_RS06440.
- Anteisopentadecanoyllipoteichoic acid (n=24), linked, unsubstituted + 24 UDP-N-acetyl-alpha-D-glucosamine(2-) <=> Anteisopentadecanoyllipoteichoic acid (n=24), linked, N-acetyl-D-glucosamine + 24 H+ + 24 UDP in the cytosol. anteisopentadecanoyl-lipoteichoic acid synthesis (n=24), linked, N-acetylglucosamine substituted (EC 2.7.8.-), encoded by APP2_RS06440.
- Anteisoheptadecanoyllipoteichoic acid (n=24), linked, unsubstituted + 24 UDP-N-acetyl-alpha-D-glucosamine(2-) <=> Anteisoheptadecanoyllipoteichoic acid (n=24), linked, N-acetyl-D-glucosamine + 24 H+ + 24 UDP in the cytosol. anteisoheptadecanoyl-lipoteichoic acid synthesis (n=24), linked, N-acetylglucosamine substituted (EC 2.7.8.-), encoded by APP2_RS06440.
- Isotetradecanoyllipoteichoic acid (n=24), linked, unsubstituted + 24 UDP-N-acetyl-alpha-D-glucosamine(2-) <=> 24 H+ + Isotetradecanoyllipoteichoic acid (n=24), linked, N-acetyl-D-glucosamine + 24 UDP in the cytosol. isotetradecanoyl-lipoteichoic acid synthesis (n=24), linked, N-acetylglucosamine substituted (EC 2.7.8.-), encoded by APP2_RS06440.
- Isopentadecanoyllipoteichoic acid (n=24), linked, unsubstituted + 24 UDP-N-acetyl-alpha-D-glucosamine(2-) <=> 24 H+ + Isopentadecanoyllipoteichoic acid (n=24), linked, N-acetyl-D-glucosamine + 24 UDP in the cytosol. isopentadecanoyl-lipoteichoic acid synthesis (n=24), linked, N-acetylglucosamine substituted (EC 2.7.8.-), encoded by APP2_RS06440.
- Isohexadecanoyllipoteichoic acid (n=24), linked, unsubstituted + 24 UDP-N-acetyl-alpha-D-glucosamine(2-) <=> 24 H+ + Isohexadecanoyllipoteichoic acid (n=24), linked, N-acetyl-D-glucosamine + 24 UDP in the cytosol. isohexadecanoyl-lipoteichoic acid synthesis (n=24), linked, N-acetylglucosamine substituted (EC 2.7.8.-), encoded by APP2_RS06440.
- Isoheptadecanoyllipoteichoic acid (n=24), linked, unsubstituted + 24 UDP-N-acetyl-alpha-D-glucosamine(2-) <=> 24 H+ + Isoheptadecanoyllipoteichoic acid (n=24), linked, N-acetyl-D-glucosamine + 24 UDP in the cytosol. isoheptadecanoyl-lipoteichoic acid synthesis (n=24), linked, N-acetylglucosamine substituted (EC 2.7.8.-), encoded by APP2_RS06440.
- H+ + NADPH + UDP-N-acetyl-3-O-(1-carboxyvinyl)-D-glucosamine => NADP+ + UDP-N-acetylmuramate in the cytosol. UDP-N-acetylenolpyruvoylglucosamine reductase (EC 1.1.1.158), encoded by APP2_RS05610 or WP_005619056.1.
- L-alanine + ATP + UDP-N-acetylmuramate => ADP + H+ + phosphate + UDP-N-acetylmuramoyl-L-alanine in the cytosol. UDP-N-acetylmuramoyl-L-alanine synthetase (EC 6.3.2.8), encoded by APP2_RS00820 or (WP_005596872.1_F or WP_005596872.1_A or WP_005596872.1_C or WP_005596872.1_B or WP_005596872.1_E or WP_005601271.1 or WP_005596872.1_D).
- ATP + D-Glutamate + UDP-N-acetylmuramoyl-L-alanine => ADP + H+ + phosphate + UDP-N-acetylmuramoyl-L-alanyl-D-glutamate in the cytosol. UDP-N-acetylmuramoyl-L-alanyl-D-glutamate synthetase (EC 6.3.2.9), encoded by WP_005603025.1 or APP2_RS00805.
- ATP + L-lysine + UDP-N-acetylmuramoyl-L-alanyl-D-glutamate <=> ADP + H+ + phosphate + UDP-N-acetylmuramoyl-L-alanyl-alpha-D-glutamyl-L-lysine in the cytosol. UDP-N-acetylmuramoyl-L-alanyl-D-glutamate:L-lysine ligase, encoded by WP_005600114.1 or APP2_RS01310.
- meso-2,6-Diaminoheptanedioate + ATP + UDP-N-acetylmuramoyl-L-alanyl-D-glutamate => ADP + H+ + phosphate + UDP-N-acetylmuramoyl-L-alanyl-D-gamma-glutamyl-meso-2,6-diaminopimelate in the cytosol. UDP-N-acetylmuramoyl-L-alanyl-D-glutamyl-meso-2,6-diaminopimelate synthetase (EC 6.3.2.13), encoded by APP2_RS00790.
- D-Alanyl-D-alanine + ATP + UDP-N-acetylmuramoyl-L-alanyl-D-gamma-glutamyl-meso-2,6-diaminopimelate => ADP + H+ + phosphate + UDP-N-acetylmuramoyl-L-alanyl-D-glutamyl-meso-2,6-diaminopimeloyl-D-alanyl-D-alanine in the cytosol. UDP-N-acetylmuramoyl-L-alanyl-D-glutamyl-meso-2,6-diaminopimeloyl-D-alanyl-D-alanine synthetase (EC 6.3.2.15), no gene assigned.
- Undecaprenyl phosphate + UDP-N-acetylmuramoyl-L-alanyl-D-glutamyl-meso-2,6-diaminopimeloyl-D-alanyl-D-alanine => Undecaprenyl-diphospho-N-acetylmuramoyl-L-alanyl-D-glutamyl-meso-2,6-diaminopimeloyl-D-alanyl-D-alanine + UMP in the cytosol. phospho-N-acetylmuramoyl-pentapeptide-transferase (meso-2,6-diaminopimelate) (EC 2.7.8.13), encoded by mraY [WP_005595609.1] or APP2_RS00800.
- UDP-N-acetyl-alpha-D-glucosamine(2-) + Undecaprenyl-diphospho-N-acetylmuramoyl-L-alanyl-D-glutamyl-meso-2,6-diaminopimeloyl-D-alanyl-D-alanine => H+ + Undecaprenyl-diphospho-N-acetylmuramoyl-(N-acetylglucosamine)-L-ala-D-glu-meso-2,6-diaminopimeloyl-D-ala-D-ala + UDP in the cytosol. UDP-N-acetylglucosamine-N-acetylmuramyl-(pentapeptide)pyrophosphoryl-undecaprenol N-acetylglucosamine transferase (EC 2.4.1.227), encoded by APP2_RS00815 or WP_005618675.1.
- ATP + Ammonium + Undecaprenyl-diphospho-N-acetylmuramoyl-(N-acetylglucosamine)-L-ala-D-glu-meso-2,6-diaminopimeloyl-D-ala-D-ala => ADP + H+ + phosphate + Undecaprenyl-diphospho-N-acetylmuramoyl-(N-acetylglucosamine)-L-alanyl-D-glutaminyl-meso-2,6-diaminopimeloyl-D-alanyl-D-alanine in the cytosol. glutamine synthetase (uaagmda) (EC 6.3.1.2), encoded by APP2_RS00190.
- Peptidoglycan polymer (n-1 subunits) + H+ + Undecaprenyl-diphospho-N-acetylmuramoyl-(N-acetylglucosamine)-L-ala-D-glu-meso-2,6-diaminopimeloyl-D-ala-D-ala => Peptidoglycan polymer (n subunits) + CO2 + Undecaprenyl diphosphate in the cytosol. Peptidoglycan subunit synthesis, encoded by APP2_RS05270 or APP2_RS01740.
- H2O + Undecaprenyl diphosphate => H+ + phosphate + Undecaprenyl phosphate in the cytosol. undecaprenyl-diphosphatase (EC 3.6.1.27), no gene assigned.
- UDP-N-acetyl-alpha-D-glucosamine(2-) + Undecaprenyl phosphate => UMP + Undecaprenyl diphospho N-acetyl-glucosamine in the cytosol. UDP-N-acetylglucosamine:undecaprenylphosphate N-acetylglucosamine -1-phosphate transferase (EC 2.7.8.33), encoded by APP2_RS06440.
- UDP-N-acetylmuramoyl-L-alanyl-gamma-D-glutamyl-L-lysyl-D-alanyl-D-alanine + Undecaprenyl phosphate => Undecaprenyl-diphospho-N-acetylmuramoyl-L-alanyl-gamma-D-glutamyl-L-lysyl-D-alanyl-D-alanine + UMP in the cytosol. phospho-N-acetylmuramoyl-pentapeptide-transferase (gamma-glutamate) (EC 2.7.8.13), encoded by mraY [WP_005595609.1] or APP2_RS00800.
- Undecaprenyl-diphospho-N-acetylmuramoyl-L-alanyl-gamma-D-glutamyl-L-lysyl-D-alanyl-D-alanine + UDP-N-acetyl-alpha-D-glucosamine(2-) => H+ + Undecaprenyl-diphospho-N-acetylmuramoyl-(N-acetylglucosamine)-L-alanyl-gamma-D-glutamyl-L-lysyl-D-alanyl-D-alanine + UDP in the cytosol. UDP-N-acetylglucosamine-N-acetylmuramyl-(pentapeptide)pyrophosphoryl-undecaprenol N-acetylglucosamine transferase (EC 2.4.1.227), encoded by APP2_RS00815 or WP_005618675.1.
- ATP + Ammonium + Undecaprenyl-diphospho-N-acetylmuramoyl-(N-acetylglucosamine)-L-alanyl-gamma-D-glutamyl-L-lysyl-D-alanyl-D-alanine => ADP + H+ + phosphate + Undecaprenyl-diphospho-N-acetylmuramoyl-(N-acetylglucosamine)-L-alanyl-D-isoglutaminyl-L-lysyl-D-alanyl-D-alanine in the cytosol. glutamine synthetase (uaaGgla) (EC 6.3.1.2), encoded by APP2_RS00190.
- Farnesyl diphosphate + 8 Isopentenyl diphosphate => 8 Diphosphate + Undecaprenyl diphosphate in the cytosol. Undecaprenyl diphosphate synthase (EC 2.5.1.31), encoded by APP2_RS05040.
- 2-Octaprenyl-6-methoxy-1,4-benzoquinone + S-Adenosyl-L-methionine => 2-Octaprenyl-3-methyl-6-methoxy-1,4-benzoquinone + S-Adenosyl-L-homocysteine + H+ in the cytosol. URFGTT (EC 2.1.1.-), encoded by 754254.4.661_13.peg or 754254.4.80_13.peg.

Genes: APP2_RS06440, WP_005600114.1, APP2_RS01310, mraY, APP2_RS00800, APP2_RS09400, APP2_RS05955, WP_005619080.1, APP2_RS05645, 754254.4.559_5_4.peg, APP2_RS00190, APP2_RS08535, WP_005601933.1, APP2_RS09570, APP2_RS03950, APP2_RS05270, APP2_RS01740, 754254.4.562_3.peg, 754254.4.805_3.peg, APP2_RS08905, APP2_RS08900, APP2_RS04150, WP_005602123.1, APP2_RS00790, APP2_RS00815, WP_005618675.1, WP_005603025.1, APP2_RS00805, APP2_RS00820, WP_005596872.1_F, WP_005596872.1_A, WP_005596872.1_C, WP_005596872.1_B, WP_005596872.1_E, WP_005601271.1, WP_005596872.1_D, APP2_RS05610, WP_005619056.1, APP2_RS05040, 754254.4.661_13.peg, 754254.4.80_13.peg

Subsystem: Cell wall biosynthesis